Threonine and Lysine Metabolism in Rahnella aquatilis HX2
Subsystem of EMBL GEMs Rahnella aquatilis HX2, a genome-scale metabolic model of Rahnella aquatilis HX2. It holds 15 reactions and 28 genes.
The model file names no subsystems; reactions are grouped by the subsystem or pathway that their identifiers have in BiGG, VMH, KEGG or MetaCyc, so a group may be only a fragment of its pathway.

- L-Aspartate + ATP <-> 4-Phospho-L-aspartate + ADP in the cytosol. Aspartate kinase (EC 2.7.2.4), encoded by WP_013577077.1 or WP_013577377.1 or WP_013577575.1.
- L-Aspartate 4-semialdehyde + NADP+ + Phosphate <-> 4-Phospho-L-aspartate + H+ + NADPH in the cytosol. Aspartate-semialdehyde dehydrogenase (EC 1.2.1.11), encoded by WP_013574555.1 or WP_014411486.1.
- L-Allo-threonine + NADP+ <-> L-2-Amino-3-oxobutanoate + H+ + NADPH in the cytosol. L-allo-threonine dehydrogenase (EC 1.1.1.381), encoded by WP_013575271.1 or WP_013575538.1.
- L-Homoserine + NADP+ <-> L-Aspartate 4-semialdehyde + H+ + NADPH in the cytosol. Homoserine dehydrogenase (NADPH) (EC 1.1.1.3), encoded by WP_013577077.1 or WP_013577575.1.
- L-Aspartate 4-semialdehyde + Pyruvate -> 2,3-Dihydrodipicolinate + H+ + 2 H2O in the cytosol. Dihydrodipicolinate synthase, encoded by WP_013575716.1 or WP_013576553.1 or WP_014416608.1 or WP_015689654.1 or WP_015690119.1.
- 2,3-Dihydrodipicolinate + H+ + NADPH -> NADP+ + 2,3,4,5-Tetrahydrodipicolinate in the cytosol. Dihydrodipicolinate reductase (NADPH) (EC 1.3.1.26), encoded by WP_013577056.1.
- H2O + Succinyl-CoA + 2,3,4,5-Tetrahydrodipicolinate -> CoA + N-Succinyl-2-L-amino-6-oxoheptanedioate in the cytosol. Tetrahydrodipicolinate succinylase (EC 2.3.1.117), encoded by WP_013574190.1.
- 2-Oxoglutarate + N-Succinyl-LL-2,6-diaminoheptanedioate <-> L-Glutamate + N-Succinyl-2-L-amino-6-oxoheptanedioate in the cytosol. Succinyldiaminopimelate transaminase (EC 2.6.1.17), encoded by WP_014411516.1 or WP_015689662.1 or WP_015690386.1.
- ATP + L-Homoserine -> ADP + H+ + O-Phospho-L-homoserine in the cytosol. Homoserine kinase (EC 2.7.1.39), encoded by WP_013577076.1.
- H2O + O-Phospho-L-homoserine -> Phosphate + L-Threonine in the cytosol. Threonine synthase (EC 4.2.3.1), encoded by WP_013577075.1.
- H2O + L-Threonine O-3-phosphate -> Phosphate + L-Threonine in the periplasm. Phospho-L-threonine phosphatase (periplasmic) (EC 3.1.3), encoded by WP_015690236.1.
- H2O + N-Succinyl-LL-2,6-diaminoheptanedioate -> LL-2,6-Diaminoheptanedioate + Succinate in the cytosol. Succinyl-diaminopimelate desuccinylase (EC 3.5.1.18), encoded by WP_013575723.1 or WP_013576542.1 or WP_015689656.1.
- LL-2,6-Diaminoheptanedioate <-> Meso-2,6-Diaminoheptanedioate in the cytosol. Diaminopimelate epimerase (EC 5.1.1.7), encoded by WP_013577518.1 or WP_015690076.1.
- Meso-2,6-Diaminoheptanedioate + H+ -> CO2 + L-Lysine in the cytosol. Diaminopimelate decarboxylase (EC 4.1.1.20), encoded by WP_013574148.1 or WP_014416587.1.
- H+ + L-Lysine -> 1,5-Diaminopentane + CO2 in the cytosol. Lysine decarboxylase (EC 4.1.1.18), encoded by WP_015689430.1.